Metabolic pathways - Brucella abortus BDW (part 6 of 8)
KEGG pathway babb01100
Organism: Brucella abortus BDW (Prokaryotes > Bacteria > Alphaproteobacteria > Brucella)
The steps and any description are KEGG's general ones. This genome's genes are matched to them by orthology.

## Further reactions
* 1-Dephospho-KDO2-lipid A <=> 1-PEtN-KDO2-lipid A. Phosphatidylethanolamine + 1-Dephospho-KDO2-lipid A <=> Diacylglycerol + 1-PEtN-KDO2-lipid A (R12202, EC 2.7.8.43). Catalysed by lipid A ethanolaminephosphotransferase: DK48_233, DK48_234.
* 3-Aminopropanal <=> beta-Alanine. 3-Aminopropanal + NAD+ + H2O <=> beta-Alanine + NADH + H+ (R00904, EC 1.2.1.3). Catalysed by aldehyde dehydrogenase (NAD+): DK48_1910, aldA, DK48_2877.
* 8-Amino-7-(carboxyamino)nonanoate <=> Dethiobiotin. 8-Amino-7-(carboxyamino)nonanoate + ATP <=> Dethiobiotin + ADP + Orthophosphate (R12934, EC 6.3.3.3). Catalysed by dethiobiotin synthetase: bioD.
* UDP-2-acetamido-2-deoxy-alpha-D-ribo-hex-3-uluronate <=> UDP-2-acetamido-3-amino-2,3-dideoxy-alpha-D-glucuronate. UDP-2-acetamido-2-deoxy-alpha-D-ribo-hex-3-uluronate + L-Glutamate <=> UDP-2-acetamido-3-amino-2,3-dideoxy-alpha-D-glucuronate + 2-Oxoglutarate (R10141, EC 2.6.1.98). Catalysed by UDP-2-acetamido-2-deoxy-ribo-hexuluronate aminotransferase: DK48_552.
* 1D-myo-Inositol 3-phosphate <=> myo-Inositol. 1D-myo-Inositol 3-phosphate + H2O <=> myo-Inositol + Orthophosphate (R01187, EC 3.1.3.25). Catalysed by myo-inositol-1(or 4)-monophosphatase: DK48_2190, DK48_2490, suhB (DK48_445).
* Agmatine <=> Putrescine. Agmatine + H2O <=> Putrescine + Urea (R01157, EC 3.5.3.11). Catalysed by agmatinase: speB (DK48_1313), DK48_225.
* N4-Acetylaminobutanal <=> 4-Acetamidobutanoate. N4-Acetylaminobutanal + NAD+ + H2O <=> 4-Acetamidobutanoate + NADH + H+ (R05050, EC 1.2.1.3). Catalysed by aldehyde dehydrogenase (NAD+): DK48_1910, aldA, DK48_2877.
* 6-Phospho-D-gluconate <=> 2-Dehydro-3-deoxy-6-phospho-D-gluconate. 6-Phospho-D-gluconate <=> 2-Dehydro-3-deoxy-6-phospho-D-gluconate + H2O (R02036, EC 4.2.1.12). Catalysed by phosphogluconate dehydratase: edd (DK48_2246).
* 2-Oxo-2,3-dihydrofuran-5-acetate <=> 3-Oxoadipate. 2-Oxo-2,3-dihydrofuran-5-acetate + H2O <=> 3-Oxoadipate (R02991, EC 3.1.1.24). Catalysed by 3-oxoadipate enol-lactonase: pcaD (DK48_2122).
* 1-Acyl-sn-glycerol 3-phosphate <=> Phosphatidate. Phosphatidate + CoA <=> 1-Acyl-sn-glycerol 3-phosphate + Acyl-CoA (R02241, EC 2.3.1.51). Catalysed by 1-acyl-sn-glycerol-3-phosphate acyltransferase: DK48_189.
* (S)-1-Pyrroline-5-carboxylate <=> L-Proline. L-Proline + NAD+ <=> (S)-1-Pyrroline-5-carboxylate + NADH + H+ (R01248, EC 1.5.1.2). Catalysed by pyrroline-5-carboxylate reductase: proC.
* 3-(Methylthio)propanoyl-CoA <=> 3-(Methylthio)acryloyl-CoA. 3-(Methylthio)propanoyl-CoA + Acceptor <=> 3-(Methylthio)acryloyl-CoA + Reduced acceptor (R11130, EC 1.3.99.41). Catalysed by 3-(methylsulfanyl)propanoyl-CoA dehydrogenase: DK48_1677, DK48_2262.
* Prephenate <=> 3-(4-Hydroxyphenyl)pyruvate. Prephenate + NAD+ <=> 3-(4-Hydroxyphenyl)pyruvate + CO2 + NADH + H+ (R01728, EC 1.3.1.12). Catalysed by cyclohexadieny/prephenate dehydrogenase: DK48_194.
* L-Arogenate <=> L-Tyrosine. L-Arogenate + NAD+ <=> L-Tyrosine + CO2 + NADH + H+ (R00732, EC 1.3.1.43). Catalysed by cyclohexadieny/prephenate dehydrogenase: DK48_194.
* L-Arogenate <=> L-Phenylalanine. L-Arogenate <=> L-Phenylalanine + H2O + CO2 (R00691, EC 4.2.1.51). Catalysed by prephenate dehydratase: DK48_2069.
* GDP-4-amino-4,6-dideoxy-alpha-D-mannose <=> GDP-N-formyl-alpha-D-perosamine. 10-Formyltetrahydrofolate + GDP-4-amino-4,6-dideoxy-alpha-D-mannose <=> Tetrahydrofolate + GDP-N-formyl-alpha-D-perosamine (R12790, EC 2.1.2.14). Catalysed by GDP-perosamine N-formyltransferase: DK48_1578.
* Nitrate <=> Nitrite. Nitrate + Hydroquinone <=> Nitrite + Quinone + H2O (R09497, EC 1.7.5.1). Catalysed by nitrate reductase / nitrite oxidoreductase, alpha subunit: DK48_2946; nitrate reductase / nitrite oxidoreductase, beta subunit: narH; nitrate reductase gamma subunit: narI.
* D-Glucose 1-phosphate <=> D-Glucose 6-phosphate (R08639, EC 5.4.2.2). Catalysed by phosphoglucomutase: pgm.
* Thiosulfate <=> Tetrathionate. 2 Thiosulfate + 2 Ferricytochrome c <=> Tetrathionate + 2 Ferrocytochrome c (R00029, EC 1.8.2.2). Catalysed by thiosulfate dehydrogenase: DK48_2991.
* Hexadecanoic acid <=> Palmitoyl-CoA. ATP + Hexadecanoic acid + CoA <=> AMP + Palmitoyl-CoA + Diphosphate (R01280, EC 6.2.1.3). Catalysed by long-chain-fatty-acid---CoA ligase: DK48_1786.
* Ubiquinone + NADH + H+ => Ubiquinol + NAD+. Ubiquinone + NADH + H+ + 4 H+ <=> Ubiquinol + NAD+ + 4 H+ (R11945, EC 7.1.1.2). Catalysed by NADH-quinone oxidoreductase subunit A: DK48_1300; NADH-quinone oxidoreductase subunit B: DK48_1299; NADH-quinone oxidoreductase subunit C: nqo5 (DK48_1298); NADH-quinone oxidoreductase subunit D: nuoD (DK48_1297); NADH-quinone oxidoreductase subunit E: nuoE (DK48_1296); NADH-quinone oxidoreductase subunit F: nuoF (DK48_1295); NADH-quinone oxidoreductase subunit G: nuoG (DK48_1294); NADH-quinone oxidoreductase subunit H: DK48_1293; NADH-quinone oxidoreductase subunit I: DK48_1292; NADH-quinone oxidoreductase subunit J: DK48_1291; NADH-quinone oxidoreductase subunit K: DK48_1290; NADH-quinone oxidoreductase subunit L: DK48_1289; NADH-quinone oxidoreductase subunit M: DK48_1288; NADH-quinone oxidoreductase subunit N: DK48_1287.
* D-Ribose 5-phosphate <=> 5-Phospho-alpha-D-ribose 1-diphosphate. ATP + D-Ribose 5-phosphate <=> AMP + 5-Phospho-alpha-D-ribose 1-diphosphate (R01049, EC 2.7.6.1). Catalysed by ribose-phosphate pyrophosphokinase: prs (DK48_613).
* 2-Oxoadipate <=> Glutaryl-CoA. 2-Oxoadipate + CoA + NAD+ <=> Glutaryl-CoA + CO2 + NADH + H+ (R01933, EC 1.2.1.-). Catalysed by dihydrolipoyl dehydrogenase: lpdA; 2-oxoglutarate dehydrogenase E2 component (dihydrolipoamide succinyltransferase): sucB.
* Malonyl-[acyl-carrier protein] + Hexadecanoyl-[acp] <=> 3-Oxostearoyl-[acp]. Hexadecanoyl-[acp] + Malonyl-[acyl-carrier protein] <=> 3-Oxostearoyl-[acp] + Acyl-carrier protein + CO2 (R07762, EC 2.3.1.179, 2.3.1.41). Catalysed by 3-oxoacyl-[acyl-carrier-protein] synthase I: DK48_16; 3-oxoacyl-[acyl-carrier-protein] synthase II: DK48_1252, DK48_1253, fabF.
* 3-Oxostearoyl-[acp] <=> (3R)-3-Hydroxyoctadecanoyl-[acyl-carrier protein]. 3-Oxostearoyl-[acp] + NADPH + H+ <=> (3R)-3-Hydroxyoctadecanoyl-[acyl-carrier protein] + NADP+ (R07763, EC 1.1.1.100). Catalysed by 3-oxoacyl-[acyl-carrier protein] reductase: fabG, DK48_2243, DK48_2658, DK48_2878, DK48_3015.
* (3R)-3-Hydroxyoctadecanoyl-[acyl-carrier protein] <=> (2E)-Octadecenoyl-[acp]. (3R)-3-Hydroxyoctadecanoyl-[acyl-carrier protein] <=> (2E)-Octadecenoyl-[acp] + H2O (R07764, EC 2.3.1.-, 4.2.1.-). Catalysed by 3-hydroxyacyl-[acyl-carrier-protein] dehydratase: fabZ.
* (2E)-Octadecenoyl-[acp] <=> Octadecanoyl-[acyl-carrier protein]. (2E)-Octadecenoyl-[acp] + NADH + H+ <=> Octadecanoyl-[acyl-carrier protein] + NAD+ (R07765, EC 1.3.1.9). Catalysed by enoyl-[acyl-carrier protein] reductase I: DK48_1670, DK48_17.
* Retinol <=> Retinal. Retinol + NAD+ <=> Retinal + NADH + H+ (R02124, EC 1.1.1.1). Catalysed by alcohol dehydrogenase: DK48_2204; S-(hydroxymethyl)glutathione dehydrogenase / alcohol dehydrogenase: DK48_1979; alcohol dehydrogenase, propanol-preferring: DK48_1051, DK48_1909.
* CoA <=> Acyl-carrier protein. CoA + Apo-[acyl-carrier protein] <=> Adenosine 3',5'-bisphosphate + Acyl-carrier protein (R01625, EC 2.7.8.7). Catalysed by holo-[acyl-carrier protein] synthase: acpS (DK48_1437); enterobactin synthetase component D / holo-[acyl-carrier protein] synthase: DK48_2676.
* Pantetheine 4'-phosphate <=> Dephospho-CoA. Dephospho-CoA + H2O <=> Pantetheine 4'-phosphate + AMP (R03036, EC 3.6.1.9). Catalysed by nucleoside triphosphate diphosphatase: DK48_1047.
* Acetoacetyl-CoA <=> Acetoacetate. ATP + Acetoacetate + CoA <=> AMP + Diphosphate + Acetoacetyl-CoA (R01357, EC 6.2.1.16). Catalysed by acetoacetyl-CoA synthetase: DK48_2085.
* Acetoacetyl-CoA <=> (S)-3-Hydroxybutanoyl-CoA. (S)-3-Hydroxybutanoyl-CoA + NADP+ <=> Acetoacetyl-CoA + NADPH + H+ (R01976, EC 1.1.1.157). Catalysed by 3-hydroxybutyryl-CoA dehydrogenase: DK48_214, DK48_2479, DK48_2809.
* (S)-3-Hydroxybutanoyl-CoA <=> (R)-3-Hydroxybutanoyl-CoA (R03276, EC 5.1.2.3). Catalysed by 3-hydroxyacyl-CoA dehydrogenase / enoyl-CoA hydratase / 3-hydroxybutyryl-CoA epimerase: DK48_2260.
* 3-Oxopropanoate <=> beta-Alanine. L-Alanine + 3-Oxopropanoate <=> Pyruvate + beta-Alanine (R00907, EC 2.6.1.18). Catalysed by beta-alanine--pyruvate transaminase: DK48_2391.
* Propanoyl-CoA <=> Enzyme N6-(S-propyldihydrolipoyl)lysine. Propanoyl-CoA + Enzyme N6-(dihydrolipoyl)lysine <=> CoA + Enzyme N6-(S-propyldihydrolipoyl)lysine (R10998, EC 2.3.1.168). Catalysed by 2-oxoisovalerate dehydrogenase E2 component (dihydrolipoyl transacylase): bkdB.
* Fumarate <=> L-Aspartate. L-Aspartate <=> Fumarate + Ammonia (R00490, EC 4.3.1.1). Catalysed by aspartate ammonia-lyase: DK48_224.
* L-Glutamate <=> L-Glutamine. L-Glutamine + H2O <=> L-Glutamate + Ammonia (R00256, EC 3.5.1.2, 6.3.5.5). Catalysed by glutaminase: glsA (DK48_2981); carbamoyl-phosphate synthase large subunit: carB; carbamoyl-phosphate synthase small subunit: carA; phosphoribosylformylglycinamidine synthase subunit PurQ / glutaminase: purQ.
* L-Glutamate <=> D-Glutamate (R00260, EC 5.1.1.3). Catalysed by glutamate racemase: murI (DK48_925).
* 2-Oxoglutarate <=> L-Glutamate. 2 L-Glutamate + NADP+ <=> L-Glutamine + 2-Oxoglutarate + NADPH + H+ (R00114, EC 1.4.1.13). Catalysed by glutamate synthase (NADPH) large chain: DK48_2639; glutamate synthase (NADPH) small chain: gltD.
* L-Glutamate <=> (S)-1-Pyrroline-5-carboxylate. (S)-1-Pyrroline-5-carboxylate + NAD+ + 2 H2O <=> L-Glutamate + NADH + H+ (R00707, EC 1.2.1.88). Catalysed by RHH-type transcriptional regulator, proline utilization regulon repressor / proline dehydrogenase / delta 1-pyrroline-5-carboxylate dehydrogenase: DK48_2194.
* 2-Oxoglutarate <=> L-Glutamate. L-Glutamate + NAD+ + H2O <=> 2-Oxoglutarate + Ammonia + NADH + H+ (R00243, EC 1.4.1.2). Catalysed by glutamate dehydrogenase: DK48_352.
* Glyoxylate <=> Glycolate. Glycolate + NADP+ <=> Glyoxylate + NADPH + H+ (R00465, EC 1.1.1.79). Catalysed by glyoxylate/hydroxypyruvate reductase: DK48_2098.
* (4R)-4-Hydroxy-2-oxoglutarate <=> L-erythro-4-Hydroxyglutamate. L-erythro-4-Hydroxyglutamate + 2-Oxoglutarate <=> (4R)-4-Hydroxy-2-oxoglutarate + L-Glutamate (R05052, EC 2.6.1.1). Catalysed by aspartate aminotransferase: DK48_646.
* L-erythro-4-Hydroxyglutamate <=> L-1-Pyrroline-3-hydroxy-5-carboxylate. L-1-Pyrroline-3-hydroxy-5-carboxylate + NAD+ + 2 H2O <=> L-erythro-4-Hydroxyglutamate + NADH + H+ (R04444, EC 1.2.1.88). Catalysed by RHH-type transcriptional regulator, proline utilization regulon repressor / proline dehydrogenase / delta 1-pyrroline-5-carboxylate dehydrogenase: DK48_2194.
* L-erythro-4-Hydroxyglutamate <=> L-1-Pyrroline-3-hydroxy-5-carboxylate. L-1-Pyrroline-3-hydroxy-5-carboxylate + NADP+ + 2 H2O <=> L-erythro-4-Hydroxyglutamate + NADPH + H+ (R04445, EC 1.2.1.88). Catalysed by RHH-type transcriptional regulator, proline utilization regulon repressor / proline dehydrogenase / delta 1-pyrroline-5-carboxylate dehydrogenase: DK48_2194.
* L-erythro-4-Hydroxyglutamate <=> L-4-Hydroxyglutamate semialdehyde. L-erythro-4-Hydroxyglutamate + NADH + H+ <=> L-4-Hydroxyglutamate semialdehyde + NAD+ + H2O (R05051, EC 1.2.1.88). Catalysed by RHH-type transcriptional regulator, proline utilization regulon repressor / proline dehydrogenase / delta 1-pyrroline-5-carboxylate dehydrogenase: DK48_2194.
* (4R)-4-Hydroxy-2-oxoglutarate <=> L-erythro-4-Hydroxyglutamate. D-Aspartate + (4R)-4-Hydroxy-2-oxoglutarate <=> Oxaloacetate + L-erythro-4-Hydroxyglutamate (R05053, EC 2.6.1.21). Catalysed by D-alanine transaminase: DK48_2399.
* Glyoxylate <=> Glycolate. Glycolate + Acceptor <=> Glyoxylate + Reduced acceptor (R00476, EC 1.1.99.14). Catalysed by glycolate dehydrogenase FAD-linked subunit: DK48_2520; glycolate dehydrogenase FAD-binding subunit: DK48_2519; glycolate dehydrogenase iron-sulfur subunit: DK48_2518.
* Pyridoxine <=> Pyridoxine phosphate. ATP + Pyridoxine <=> ADP + Pyridoxine phosphate (R01909, EC 2.7.1.35). Catalysed by pyridoxine kinase: DK48_343.
* Glycine <=> L-Threonine. L-Threonine <=> Glycine + Acetaldehyde (R00751, EC 4.1.2.48). Catalysed by threonine aldolase: psald (DK48_2640).
* Pyruvate <=> (S)-Lactate. (S)-Lactate + 2 Ferricytochrome c <=> Pyruvate + 2 Ferrocytochrome c + 2 H+ (R00196, EC 1.1.2.3). Catalysed by L-lactate dehydrogenase (cytochrome): DK48_2385.
* Acetate <=> Acetyl adenylate. ATP + Acetate <=> Diphosphate + Acetyl adenylate (R00316, EC 6.2.1.1). Catalysed by acetyl-CoA synthetase: DK48_3050, acs.
* Acetyl adenylate <=> Acetyl-CoA. Acetyl adenylate + CoA <=> AMP + Acetyl-CoA (R00236, EC 6.2.1.1). Catalysed by acetyl-CoA synthetase: DK48_3050, acs.
* Acetaldehyde <=> Acetate. Acetaldehyde + NAD+ + H2O <=> Acetate + NADH + H+ (R00710, EC 1.2.1.3). Catalysed by aldehyde dehydrogenase (NAD+): DK48_1910, aldA, DK48_2877.
* Acetaldehyde <=> Acetate. Acetaldehyde + NADP+ + H2O <=> Acetate + NADPH + H+ (R00711, EC 1.2.1.-). Catalysed by aldehyde dehydrogenase: DK48_1911.
* alpha-D-Ribose 1-methylphosphonate 5-triphosphate <=> alpha-D-Ribose 1-methylphosphonate 5-phosphate. alpha-D-Ribose 1-methylphosphonate 5-triphosphate + H2O <=> alpha-D-Ribose 1-methylphosphonate 5-phosphate + Diphosphate (R10186, EC 3.6.1.63). Catalysed by alpha-D-ribose 1-methylphosphonate 5-triphosphate diphosphatase: phnM (DK48_1245).
* alpha-D-Ribose 1,2-cyclic phosphate 5-phosphate <=> D-Ribose 1,5-bisphosphate. alpha-D-Ribose 1,2-cyclic phosphate 5-phosphate + H2O <=> D-Ribose 1,5-bisphosphate (R10205, EC 3.1.4.55). Catalysed by phosphoribosyl 1,2-cyclic phosphate phosphodiesterase: DK48_1115.
* D-Ribose 1,5-bisphosphate <=> 5-Phospho-alpha-D-ribose 1-diphosphate. D-Ribose 1,5-bisphosphate + ATP <=> 5-Phospho-alpha-D-ribose 1-diphosphate + ADP (R06836, EC 2.7.4.23). Catalysed by ribose 1,5-bisphosphokinase: phnN (DK48_1012).
* (S)-Lactate <=> Lactoyl-CoA. Lactoyl-CoA + Propanoate <=> (S)-Lactate + Propanoyl-CoA (R01449, EC 2.8.3.1). Catalysed by propionate CoA-transferase: DK48_138.
* Pyruvate <=> (R)-Lactate. (R)-Lactate + 2 Ferricytochrome c <=> Pyruvate + 2 Ferrocytochrome c + 2 H+ (R00197, EC 1.1.2.4). Catalysed by D-lactate dehydrogenase (cytochrome): DK48_725.
* Pyruvate <=> Acetyl-CoA. Pyruvate + CoA + NAD+ <=> Acetyl-CoA + CO2 + NADH + H+ (R00209, EC 1.2.1.104). Catalysed by pyruvate dehydrogenase E1 component subunit alpha: pdhA (DK48_984); pyruvate dehydrogenase E1 component subunit beta: DK48_985; dihydrolipoyl dehydrogenase: lpdA; pyruvate dehydrogenase E2 component (dihydrolipoyllysine-residue acetyltransferase): DK48_2655, DK48_986.
* Pyruvate <=> L-Cysteine. L-Cysteine + H2O <=> Hydrogen sulfide + Pyruvate + Ammonia (R00782, EC 4.4.1.13). Catalysed by cysteine-S-conjugate beta-lyase: metC.
* L-Cystine <=> Thiocysteine. L-Cystine + H2O <=> Pyruvate + Ammonia + Thiocysteine (R02408, EC 4.4.1.13). Catalysed by cysteine-S-conjugate beta-lyase: metC.
* L-Cysteate <=> 3-Sulfopyruvate. L-Cysteate + 2-Oxoglutarate <=> 3-Sulfopyruvate + L-Glutamate (R02433, EC 2.6.1.1). Catalysed by aspartate aminotransferase: DK48_646.
* Pyruvate <=> D-Alanine. D-Alanine + 2-Oxoglutarate <=> Pyruvate + D-Glutamate (R01148, EC 2.6.1.21). Catalysed by D-alanine transaminase: DK48_2399.
* D-Alanine <=> D-Alanyl-D-alanine. ATP + 2 D-Alanine <=> ADP + Orthophosphate + D-Alanyl-D-alanine (R01150, EC 6.3.2.4). Catalysed by D-alanine-D-alanine ligase: DK48_708, ddlA (DK48_853).
* Pyruvate <=> D-Alanine. D-Amino acid + Pyruvate <=> 2-Oxo acid + D-Alanine (R01344, EC 2.6.1.21). Catalysed by D-alanine transaminase: DK48_2399.
* Pyruvate <=> Mercaptopyruvate. Mercaptopyruvate + Thioredoxin <=> Hydrogen sulfide + Pyruvate + Thioredoxin disulfide (R03105, EC 2.8.1.2). Catalysed by thiosulfate/3-mercaptopyruvate sulfurtransferase: DK48_1060.
* 3-Sulfinylpyruvate <=> 3-Sulfino-L-alanine. 3-Sulfino-L-alanine + 2-Oxoglutarate <=> 3-Sulfinylpyruvate + L-Glutamate (R02619, EC 2.6.1.1). Catalysed by aspartate aminotransferase: DK48_646.
* L-Cysteine + [Enzyme]-cysteine <=> [Enzyme]-S-sulfanylcysteine. [Enzyme]-cysteine + L-Cysteine <=> [Enzyme]-S-sulfanylcysteine + L-Alanine (R07460, EC 2.8.1.7). Catalysed by cysteine desulfurase: DK48_1183.
* 3-Sulfino-L-alanine <=> Hypotaurine. 3-Sulfino-L-alanine <=> Hypotaurine + CO2 (R02466, EC 4.1.1.15). Catalysed by glutamate decarboxylase: DK48_2979.
* Taurine <=> L-Cysteate. L-Cysteate <=> Taurine + CO2 (R01682, EC 4.1.1.15). Catalysed by glutamate decarboxylase: DK48_2979.
* Mercaptopyruvate <=> L-Cysteine. L-Cysteine + 2-Oxoglutarate <=> Mercaptopyruvate + Glutamate (R00896, EC 2.6.1.1). Catalysed by aspartate aminotransferase: DK48_646.
* Phosphoenolpyruvate <=> Pyruvate. Nucleoside triphosphate + Pyruvate <=> NDP + Phosphoenolpyruvate (R02320, EC 2.7.1.40). Catalysed by pyruvate kinase: pyk.
* Glyoxylate <=> Glycolate. Glycolate + NAD+ <=> Glyoxylate + NADH + H+ (R00717, EC 1.1.1.26). Catalysed by glyoxylate reductase: DK48_11.
* 2-Oxoglutarate <=> Succinyl-CoA. 2-Oxoglutarate + CoA + NAD+ <=> Succinyl-CoA + CO2 + NADH + H+ (R08549, EC 1.2.1.105). Catalysed by 2-oxoglutarate dehydrogenase E1 component: sucA; dihydrolipoyl dehydrogenase: lpdA; 2-oxoglutarate dehydrogenase E2 component (dihydrolipoamide succinyltransferase): sucB.
* D-Glutamate <=> D-Glutamine. D-Glutamine + H2O <=> D-Glutamate + Ammonia (R01579, EC 3.5.1.2). Catalysed by glutaminase: glsA; phosphoribosylformylglycinamidine synthase subunit PurQ / glutaminase: purQ.
* (3S)-Citramalyl-CoA <=> (S)-2-Methylmalate. Succinyl-CoA + (S)-2-Methylmalate <=> Succinate + (3S)-Citramalyl-CoA (R03154, EC 2.8.3.22). Catalysed by itaconate CoA-transferase: DK48_2532.
* Succinate semialdehyde <=> 2,4-Dihydroxyhept-2-enedioate. Succinate semialdehyde + Pyruvate <=> 2,4-Dihydroxyhept-2-enedioate (R01647, EC 4.1.2.52). Catalysed by 4-hydroxy-2-oxoheptanedioate aldolase: DK48_1260, hpaI (DK48_2734).
* 2-Hydroxy-6-oxoocta-2,4,7-trienoate <=> 3-Vinylcatechol. 3-Vinylcatechol + Oxygen <=> 2-Hydroxy-6-oxoocta-2,4,7-trienoate (R05404, EC 1.13.11.2). Catalysed by catechol 2,3-dioxygenase: DK48_1258.
* 2-Methylpropanoyl-CoA <=> 2-Methylprop-2-enoyl-CoA. 2-Methylpropanoyl-CoA + Acceptor <=> 2-Methylprop-2-enoyl-CoA + Reduced acceptor (R02661, EC 1.3.8.1, 1.3.8.7). Catalysed by butyryl-CoA dehydrogenase: DK48_3047; acyl-CoA dehydrogenase: DK48_2264.
* 2-Methylprop-2-enoyl-CoA <=> (S)-3-Hydroxyisobutyryl-CoA. 2-Methylprop-2-enoyl-CoA + H2O <=> (S)-3-Hydroxyisobutyryl-CoA (R04224, EC 4.2.1.17). Catalysed by enoyl-CoA hydratase: DK48_2808, DK48_4; 3-hydroxyacyl-CoA dehydrogenase / enoyl-CoA hydratase / 3-hydroxybutyryl-CoA epimerase: DK48_2260.
* (S)-3-Hydroxyisobutyrate <=> (S)-Methylmalonate semialdehyde. (S)-3-Hydroxyisobutyrate + NAD+ <=> (S)-Methylmalonate semialdehyde + NADH + H+ (R05066, EC 1.1.1.31). Catalysed by 3-hydroxyisobutyrate dehydrogenase: mmsB (DK48_811).
* (S)-Methylmalonate semialdehyde <=> Propanoyl-CoA. (S)-Methylmalonate semialdehyde + CoA + NAD+ <=> Propanoyl-CoA + CO2 + NADH + H+ (R00935, EC 1.2.1.27). Catalysed by malonate-semialdehyde dehydrogenase (acetylating) / methylmalonate-semialdehyde dehydrogenase: mmsA.
* (S)-Methylmalonate semialdehyde <=> Methylmalonate. (S)-Methylmalonate semialdehyde + NAD+ + H2O <=> Methylmalonate + NADH + H+ (R03869, EC 1.2.1.3). Catalysed by aldehyde dehydrogenase (NAD+): DK48_1910, aldA, DK48_2877.
* (S)-Methylmalonate semialdehyde <=> L-3-Aminoisobutanoate. L-Alanine + (S)-Methylmalonate semialdehyde <=> Pyruvate + L-3-Aminoisobutanoate (R04187, EC 2.6.1.18). Catalysed by beta-alanine--pyruvate transaminase: DK48_2391.
* 2-Methylpropanoyl-CoA <=> [Dihydrolipoyllysine-residue (2-methylpropanoyl)transferase] S-(2-methylpropanoyl)dihydrolipoyllysine. 2-Methylpropanoyl-CoA + Enzyme N6-(dihydrolipoyl)lysine <=> CoA + [Dihydrolipoyllysine-residue (2-methylpropanoyl)transferase] S-(2-methylpropanoyl)dihydrolipoyllysine (R02662, EC 2.3.1.168). Catalysed by 2-oxoisovalerate dehydrogenase E2 component (dihydrolipoyl transacylase): bkdB.
* D-Phenylalanine <=> Phenylpyruvate. D-Phenylalanine + H2O + Quinone <=> Phenylpyruvate + Ammonia + Hydroquinone (R01374, EC 1.4.5.1). Catalysed by D-amino-acid dehydrogenase: DK48_2389.
* D-Phenylalanine <=> Phenylpyruvate. D-Phenylalanine + 2-Oxoglutarate <=> Phenylpyruvate + D-Glutamate (R01582, EC 2.6.1.21). Catalysed by D-alanine transaminase: DK48_2399.
* 2-Phenylacetamide <=> Phenylacetic acid. 2-Phenylacetamide + H2O <=> Phenylacetic acid + Ammonia (R02540, EC 3.5.1.4). Catalysed by amidase: DK48_2597, DK48_2793.
* 3-Fumarylpyruvate <=> Fumarate + Pyruvate. 3-Fumarylpyruvate + H2O <=> Fumarate + Pyruvate (R01085, EC 3.7.1.20). Catalysed by fumarylpyruvate hydrolase: DK48_2045.
* Itaconate <=> Itaconyl-CoA. ATP + Itaconate + CoA <=> ADP + Orthophosphate + Itaconyl-CoA (R02404, EC 6.2.1.5). Catalysed by succinyl-CoA synthetase alpha subunit: sucD; succinyl-CoA synthetase beta subunit: sucC.
* Itaconate <=> Itaconyl-CoA. Succinyl-CoA + Itaconate <=> Succinate + Itaconyl-CoA (R02407, EC 2.8.3.-). Catalysed by itaconate CoA-transferase: DK48_2532.
* Glycerone phosphate <=> Methylglyoxal. Glycerone phosphate <=> Methylglyoxal + Orthophosphate (R01016, EC 4.2.3.3). Catalysed by methylglyoxal synthase: mgsA (DK48_2846).
* 2-Deoxy-5-keto-D-gluconic acid 6-phosphate <=> 2-Deoxy-5-keto-D-gluconic acid. 2-Deoxy-5-keto-D-gluconic acid + ATP <=> 2-Deoxy-5-keto-D-gluconic acid 6-phosphate + ADP (R05661, EC 2.7.1.92). Catalysed by 5-dehydro-2-deoxygluconokinase: DK48_2186.
* D-Ribulose 5-phosphate <=> D-Ribulose. ATP + D-Ribulose <=> ADP + D-Ribulose 5-phosphate (R01526, EC 2.7.1.47). Catalysed by D-ribulokinase: DK48_2918.
* D-Ribulose <=> Ribitol. Ribitol + NAD+ <=> D-Ribulose + NADH + H+ (R01895, EC 1.1.1.56). Catalysed by ribitol 2-dehydrogenase: rbtD (DK48_2917).
* GTP <=> GMP. GTP + H2O <=> GMP + Diphosphate (R00426, EC 3.6.1.9). Catalysed by nucleoside triphosphate diphosphatase: DK48_1047.
* GTP <=> Guanosine 3'-diphosphate 5'-triphosphate. ATP + GTP <=> AMP + Guanosine 3'-diphosphate 5'-triphosphate (R00429, EC 2.7.6.5). Catalysed by GTP diphosphokinase / guanosine-3',5'-bis(diphosphate) 3'-diphosphatase: rsh (DK48_1444).
* Guanosine 3'-diphosphate 5'-triphosphate <=> Guanosine 3',5'-bis(diphosphate). Guanosine 3'-diphosphate 5'-triphosphate + H2O <=> Guanosine 3',5'-bis(diphosphate) + Orthophosphate (R03409, EC 3.6.1.11, 3.6.1.40). Catalysed by exopolyphosphatase / guanosine-5'-triphosphate,3'-diphosphate pyrophosphatase: ppx (DK48_1348), DK48_2158.
* Guanosine 3',5'-bis(diphosphate) <=> GDP. Guanosine 3',5'-bis(diphosphate) + H2O <=> GDP + Diphosphate (R00336, EC 3.1.7.2). Catalysed by GTP diphosphokinase / guanosine-3',5'-bis(diphosphate) 3'-diphosphatase: rsh.
* GDP <=> GTP. GTP + Pyruvate <=> GDP + Phosphoenolpyruvate (R00430, EC 2.7.1.40). Catalysed by pyruvate kinase: pyk.
* Guanine <=> GMP. GMP + Diphosphate <=> Guanine + 5-Phospho-alpha-D-ribose 1-diphosphate (R01229, EC 2.4.2.22, 2.4.2.8). Catalysed by hypoxanthine phosphoribosyltransferase: hpt (DK48_198); xanthine phosphoribosyltransferase: DK48_1069.
* Xanthine <=> Xanthosine 5'-phosphate. Xanthosine 5'-phosphate + Diphosphate <=> Xanthine + 5-Phospho-alpha-D-ribose 1-diphosphate (R02142, EC 2.4.2.22, 2.4.2.8). Catalysed by hypoxanthine phosphoribosyltransferase: hpt; xanthine phosphoribosyltransferase: DK48_1069.
* Xanthosine 5'-phosphate <=> Xanthosine. Xanthosine 5'-phosphate + H2O <=> Xanthosine + Orthophosphate (R02719, EC 3.1.3.5). Catalysed by 5'/3'-nucleotidase: surE.
* dGTP <=> dGMP. dGTP + H2O <=> dGMP + Diphosphate (R01855, EC 3.6.1.-). Catalysed by XTP/dITP diphosphohydrolase: rdgB (DK48_1936).
* dGTP <=> Deoxyguanosine. dGTP + H2O <=> Deoxyguanosine + Triphosphate (R01856, EC 3.1.5.1). Catalysed by dGTPase: dgt (DK48_1232).
* Deoxyguanosine <=> dGMP. dGMP + H2O <=> Deoxyguanosine + Orthophosphate (R01968, EC 3.1.3.5, 3.1.3.89). Catalysed by 5'/3'-nucleotidase: surE; 5'-nucleotidase: DK48_1431.
* Dihydrofolate <=> Folate. Dihydrofolate + NAD+ <=> Folate + NADH + H+ (R02235, EC 1.5.1.3). Catalysed by dihydrofolate reductase: DK48_736.
* Folate <=> Tetrahydrofolate. Tetrahydrofolate + 2 NAD+ <=> Folate + 2 NADH + 2 H+ (R00937, EC 1.5.1.3). Catalysed by dihydrofolate reductase: DK48_736.
* Tetrahydrofolate <=> 10-Formyltetrahydrofolate. 10-Formyltetrahydrofolate + H2O <=> Formate + Tetrahydrofolate (R00944, EC 3.5.1.10). Catalysed by formyltetrahydrofolate deformylase: purU (DK48_2374).
* Folinic acid <=> 5,10-Methenyltetrahydrofolate. ATP + Folinic acid + H+ <=> ADP + Orthophosphate + 5,10-Methenyltetrahydrofolate (R02301, EC 6.3.3.2). Catalysed by 5-formyltetrahydrofolate cyclo-ligase: DK48_434.
* Tetrahydrofolate <=> 10-Formyltetrahydrofolate. L-Methionyl-tRNA + 10-Formyltetrahydrofolate <=> Tetrahydrofolate + N-Formylmethionyl-tRNA (R03940, EC 2.1.2.9). Catalysed by methionyl-tRNA formyltransferase: fmt (DK48_2858).
* Tetrahydrofolate <=> 5,10-Methenyltetrahydrofolate. 5'-Phosphoribosylglycinamide + 5,10-Methenyltetrahydrofolate + H2O <=> 5'-Phosphoribosyl-N-formylglycinamide + Tetrahydrofolate (R04326, EC 2.1.2.2). Catalysed by phosphoribosylglycinamide formyltransferase 1: purN.
* Folate <=> Tetrahydrofolate. Tetrahydrofolate + 2 NADP+ <=> Folate + 2 NADPH + 2 H+ (R00940, EC 1.5.1.3). Catalysed by dihydrofolate reductase: DK48_736.
* Dihydrofolate <=> Folate. Dihydrofolate + NADP+ <=> Folate + NADPH + H+ (R02236, EC 1.5.1.3). Catalysed by dihydrofolate reductase: DK48_736.
* L-Methionine <=> Methanethiol. O-Acetyl-L-homoserine + Methanethiol <=> L-Methionine + Acetate (R00651, EC 2.5.1.49). Catalysed by O-acetylhomoserine (thiol)-lyase: DK48_1309.
* Thiosulfate <=> Sulfite. Thiosulfate + Cyanide ion <=> Sulfite + Thiocyanate (R01931, EC 2.8.1.1). Catalysed by thiosulfate/3-mercaptopyruvate sulfurtransferase: DK48_1060.
* AMP <=> Adenine. AMP + H2O <=> Adenine + D-Ribose 5-phosphate (R00182, EC 3.2.2.4). Catalysed by AMP nucleosidase: amn (DK48_1467).
* Adenosine <=> Adenine. Adenosine + Orthophosphate <=> Adenine + alpha-D-Ribose 1-phosphate (R01561, EC 2.4.2.1). Catalysed by purine-nucleoside/S-methyl-5'-thioadenosine phosphorylase / adenosine deaminase: DK48_616.
* AMP <=> Adenine. AMP + Diphosphate <=> Adenine + 5-Phospho-alpha-D-ribose 1-diphosphate (R00190, EC 2.4.2.7). Catalysed by adenine phosphoribosyltransferase: apt (DK48_606).
* ATP <=> AMP. ATP + H2O <=> AMP + Diphosphate (R00087, EC 3.6.1.9). Catalysed by nucleoside triphosphate diphosphatase: DK48_1047.
* dATP <=> dADP. dATP + Pyruvate <=> dADP + Phosphoenolpyruvate (R01138, EC 2.7.1.40). Catalysed by pyruvate kinase: pyk.
* dADP <=> dAMP. ATP + dAMP <=> ADP + dADP (R01547, EC 2.7.4.3). Catalysed by adenylate kinase: DK48_1375, DK48_909.
* dAMP <=> Deoxyadenosine. dAMP + H2O <=> Deoxyadenosine + Orthophosphate (R02088, EC 3.1.3.5, 3.1.3.89). Catalysed by 5'/3'-nucleotidase: surE; 5'-nucleotidase: DK48_1431.
* L-Methionine <=> Methanethiol. L-Methionine + H2O <=> Methanethiol + Ammonia + 2-Oxobutanoate (R00654, EC 4.4.1.11). Catalysed by methionine-gamma-lyase: DK48_218.
* Cob(II)yrinate a,c diamide <=> Cob(I)yrinate a,c diamide. 2 Cob(II)yrinate a,c diamide + Reduced FMN <=> 2 Cob(I)yrinate a,c diamide + FMN + 2 H+ (R05218, EC 1.16.8.-). Catalysed by cob(II)yrinic acid a,c-diamide reductase: DK48_832.
* Cob(I)yrinate a,c diamide <=> Adenosyl cobyrinate a,c diamide. Cob(I)yrinate a,c diamide + ATP <=> Adenosyl cobyrinate a,c diamide + Triphosphate (R05220, EC 2.5.1.17). Catalysed by cob(I)alamin adenosyltransferase: DK48_208; cob(I)alamin adenosyltransferase: cobO.
